One subsystem of mko_3212model (xinlia/BuildGEM), a genome-scale metabolic model of Methylomonas koyamae: 33 reactions.
The model file names no subsystems; reactions are grouped by the subsystem or pathway that their identifiers have in BiGG, VMH, KEGG or MetaCyc, so a group may be only a fragment of its pathway.

1. 3-oxoacyl-[acyl-carrier-protein] reductase (n-C6:0), EC 1.1.1.100, 2.3.1.-, 2.3.1.85, 2.3.1.86
   3-Oxohexanoyl-[acyl-carrier protein] + H+ + NADPH → (R)-3-Hydroxyhexanoyl-[acyl-carrier protein] + NADP+  (cytosol)

2. 3-hydroxyacyl-[acyl-carrier-protein] dehydratase (n-C6:0), EC 2.3.1.-, 2.3.1.85, 2.3.1.86, 4.2.1.58, 4.2.1.59
   (R)-3-Hydroxyhexanoyl-[acyl-carrier protein] → Trans-Hex-2-enoyl-[acyl-carrier protein] + H2O  (cytosol)

3. UDP-N-acetylglucosamine-N-acetylmuramyl-(pentapeptide)pyrophosphoryl-undecaprenol N-acetylglucosamine transferase, EC 2.4.1.227
   UDP-N-acetyl-D-glucosamine + Undecaprenyl-diphospho-N-acetylmuramoyl-L-alanyl-D-glutamyl-meso-2,6-diaminopimeloyl-D-alanyl-D-alanine → Undecaprenyl-diphospho-N-acetylmuramoyl-(N-acetylglucosamine)-L-ala-D-glu-meso-2,6-diaminopimeloyl-D-ala-D-ala + UDP C9H11N2O12P2 + H+  (cytosol)

4. UDP-N-acetylglucosamine 1-carboxyvinyltransferase, EC 2.5.1.7
   Phosphoenolpyruvate + UDP-N-acetyl-D-glucosamine → UDP-N-acetyl-3-O-(1-carboxyvinyl)-D-glucosamine + Phosphate  (cytosol)

5. UDP-N-acetylenolpyruvoylglucosamine reductase, EC 1.3.1.98
   H+ + NADPH + UDP-N-acetyl-3-O-(1-carboxyvinyl)-D-glucosamine → UDP-N-acetylmuramate + NADP+  (cytosol)

6. UDP-N-acetylmuramoyl-L-alanine synthetase, EC 6.3.2.8
   L-Alanine + ATP C10H12N5O13P3 + UDP-N-acetylmuramate → ADP C10H12N5O10P2 + H+ + Phosphate + UDP-N-acetylmuramoyl-L-alanine  (cytosol)

7. UDP-N-acetylmuramoyl-L-alanyl-D-glutamate synthetase, EC 6.3.2.9
   UDP-N-acetylmuramoyl-L-alanine + ATP C10H12N5O13P3 + D-Glutamate → UDP-N-acetylmuramoyl-L-alanyl-D-glutamate + ADP C10H12N5O10P2 + H+ + Phosphate  (cytosol)

8. 3-oxoacyl-[acyl-carrier-protein] reductase (n-C14:0), EC 1.1.1.100, 2.3.1.-, 2.3.1.85, 2.3.1.86
   3-Oxotetradecanoyl-[acyl-carrier protein] + H+ + NADPH → (R)-3-Hydroxytetradecanoyl-[acyl-carrier protein] + NADP+  (cytosol)

9. 3-hydroxyacyl-[acyl-carrier-protein] dehydratase (n-C14:0), EC 2.3.1.-, 2.3.1.85, 2.3.1.86, 4.2.1.59, 4.2.1.61
   (R)-3-Hydroxytetradecanoyl-[acyl-carrier protein] → Trans-Tetradec-2-enoyl-[acyl-carrier protein] + H2O  (cytosol)

10. 3-oxoacyl-[acyl-carrier-protein] reductase (n-C12:0), EC 1.1.1.100, 2.3.1.-, 2.3.1.85, 2.3.1.86
   3-Oxododecanoyl-[acyl-carrier protein] + H+ + NADPH → (R)-3-Hydroxydodecanoyl-[acyl-carrier protein] + NADP+  (cytosol)

11. 3-hydroxyacyl-[acyl-carrier-protein] dehydratase (n-C12:0), EC 2.3.1.-, 2.3.1.85, 2.3.1.86, 4.2.1.58, 4.2.1.59, 4.2.1.60, 4.2.1.61
   (R)-3-Hydroxydodecanoyl-[acyl-carrier protein] → Trans-Dodec-2-enoyl-[acyl-carrier protein] + H2O  (cytosol)

12. 3-hydroxyacyl-[acyl-carrier-protein] dehydratase (n-C18:0), EC 2.3.1.-, 4.2.1.-, 4.2.1.61
   (R)-3-Hydroxyoctadecanoyl-[acyl-carrier protein] → Trans-octadec-2-enoyl-[acyl-carrier protein] + H2O  (cytosol)

13. UTP-glucose-1-phosphate uridylyltransferase (irreversible), EC 2.7.7.64, 2.7.7.9
   D-Glucose 1-phosphate + H+ + UTP C9H11N2O15P3 → UDPglucose + Diphosphate  (cytosol)

14. UDPglucose 6-dehydrogenase, EC 1.1.1.22
   H2O + 2 NAD+ + UDPglucose → UDP-D-glucuronate + 3 H+ + 2 NADH  (cytosol)

15. GDP-D-mannose dehydratase, EC 4.2.1.47
   GDP-D-mannose → GDP-4-dehydro-6-deoxy-D-mannose + H2O  (cytosol)

16. UDP-N-acetylglucosamine 2-epimerase, EC 5.1.3.14
   UDP-N-acetyl-D-glucosamine → UDP-N-acetyl-D-mannosamine  (cytosol)

17. 3-oxoacyl-[acyl-carrier-protein] reductase (n-C10:0), EC 1.1.1.100, 2.3.1.-, 2.3.1.85, 2.3.1.86
   3-Oxodecanoyl-[acyl-carrier protein] + H+ + NADPH → (R)-3-Hydroxydecanoyl-[acyl-carrier protein] + NADP+  (cytosol)

18. 3-hydroxyacyl-[acyl-carrier-protein] dehydratase (n-C10:0), EC 2.3.1.-, 2.3.1.85, 2.3.1.86, 4.2.1.58, 4.2.1.59, 4.2.1.60, 4.2.1.61
   (R)-3-Hydroxydecanoyl-[acyl-carrier protein] → Trans-Dec-2-enoyl-[acyl-carrier protein] + H2O  (cytosol)

19. Myo-inositol 1-phosphatase, EC 3.1.3.25
   1D-myo-Inositol 1-phosphate + H2O → Myo-Inositol + Phosphate  (cytosol)

20. Glutamate racemase, EC 5.1.1.3
   D-Glutamate → L-Glutamate  (cytosol)

21. Ethanolamine ammonia-lyase, EC 4.3.1.7
   Ethanolamine → Acetaldehyde + Ammonium  (cytosol)

22. Glucose-1-phosphate thymidylyltransferase, EC 2.7.7.24
   DTTP C10H13N2O14P3 + D-Glucose 1-phosphate + H+ → DTDPglucose + Diphosphate  (cytosol)

23. DTDPglucose 4,6-dehydratase, EC 4.2.1.46
   DTDPglucose → DTDP-4-dehydro-6-deoxy-D-glucose + H2O  (cytosol)

24. DTDP-4-dehydrorhamnose 3,5-epimerase, EC 5.1.3.13
   DTDP-4-dehydro-6-deoxy-D-glucose → DTDP-4-dehydro-6-deoxy-L-mannose  (cytosol)

25. DTDP-4-dehydrorhamnose reductase, EC 1.1.1.133
   DTDP-4-dehydro-6-deoxy-L-mannose + H+ + NADPH → DTDP-L-rhamnose + NADP+  (cytosol)

26. D-alanine-D-alanine ligase (reversible), EC 6.3.2.4
   2 D-Alanine + ATP C10H12N5O13P3 → D-Alanyl-D-alanine + ADP C10H12N5O10P2 + H+ + Phosphate  (cytosol)

27. Alpha-D-glucose cytidylyltransferase, EC 2.7.7.33
   CTP C9H12N3O14P3 + D-Glucose 1-phosphate + H+ → CDP-glucose + Diphosphate  (cytosol)

28. CDP glucose 4 6 dehydratase, EC 4.2.1.45
   CDP-glucose → CDP-4-dehydro-6-deoxy-D-glucose + H2O  (cytosol)

29. Phosphoglucosamine mutase, EC 5.4.2.10
   D-Glucosamine 1-phosphate → D-Glucosamine 6-phosphate  (cytosol)

30. 3-oxoacyl-[acyl-carrier-protein] reductase (n-C16:0), EC 1.1.1.100, 2.3.1.-, 2.3.1.85, 2.3.1.86
   3-Oxohexadecanoyl-[acyl-carrier protein] + H+ + NADPH → R-3-hydroxypalmitoyl-[acyl-carrier protein] + NADP+  (cytosol)

31. 3-hydroxyacyl-[acyl-carrier-protein] dehydratase (n-C16:0), EC 2.3.1.-, 2.3.1.85, 2.3.1.86, 4.2.1.59, 4.2.1.61
   R-3-hydroxypalmitoyl-[acyl-carrier protein] → Trans-Hexadec-2-enoyl-[acyl-carrier protein] + H2O  (cytosol)

32. 3-oxoacyl-[acyl-carrier-protein] reductase (n-C8:0), EC 1.1.1.100, 2.3.1.-, 2.3.1.85, 2.3.1.86
   3-Oxooctanoyl-[acyl-carrier protein] + H+ + NADPH → (R)-3-Hydroxyoctanoyl-[acyl-carrier protein] + NADP+  (cytosol)

33. 3-hydroxyacyl-[acyl-carrier-protein] dehydratase (n-C8:0), EC 2.3.1.-, 2.3.1.85, 2.3.1.86, 4.2.1.58, 4.2.1.59, 4.2.1.61
   (R)-3-Hydroxyoctanoyl-[acyl-carrier protein] → Trans-Oct-2-enoyl-[acyl-carrier protein] + H2O  (cytosol)

Subsystem: Cell Envelope Biosynthesis